GCF_027695885.1 (pascalaldo/bigg_models_data): Transport of unknown mechanism
Organism: an organism or community that the file does not name
5 reactions.
The model file names no subsystems; reactions are grouped by the subsystem or pathway that their identifiers have in BiGG, VMH, KEGG or MetaCyc, so a group may be only a fragment of its pathway.

reaction | equation | compartment | EC | gene rule | PMID
DH23t | 2,3-Dihydroxybenzoate [cytosol] + H+ [cytosol] => 2,3-dihydroxybenzoate [extracellular space] | several | - | - | -
Boundary reactions, cytosol, both ways: Biotin.
Boundary reactions, extracellular space, leaves the system: Hydroxylamine.
Boundary reactions, extracellular space, both ways: Thiamin; Trimethylamine.